B_longum_NCC2705 (cumbof/muODE): trehalose biosynthesis IV
Organism: an organism or community that the file does not name
3 reactions and 1 gene.

1. Maltose alpha-D-glucosylmutase (rxn01134_c0), EC 5.4.99.16
   Maltose <-> TRHL  (cytosol)
   Genes: NC_004307_2_1404

2. Maltose alpha-D-glucosylmutase (rxn15225_c0), EC 5.4.99.16
   alpha-Maltose <-> TRHL  (cytosol)
   Genes: NC_004307_2_1404

3. Maltose alpha-D-glucosylmutase (rxn15226_c0), EC 5.4.99.16
   beta-Maltose <-> TRHL  (cytosol)
   Genes: NC_004307_2_1404